Path2Models BMID000000141727: Styrene degradation
Organism: Escherichia coli O6:H1 (strain CFT073 / ATCC 700928 / UPEC)
5 reactions and 3 genes.
The model assigns no subsystems; reactions are grouped by the KEGG pathway of their KEGG reaction, so a group may be only a fragment of its pathway. Arrows are two-way because the pipeline did not curate directions.

reaction | equation | compartment | EC | gene rule | PMID
2-phenylacetamide amidohydrolase | H(+) + H2O + 2-phenylacetamide <-> H(+) + NH4(+) + phenylacetate | intracellular | 3.5.1.4 | c2457 | -
R05551 | H2O + acrylamide <-> acrylate + NH4(+) | intracellular | 3.5.1.4, 3.5.1.49 | c2457 or MetaCyc_C2457_MONOMER or MetaCyc_C0716_MONOMER | -
Acrylonitrile aminohydrolase | H(+) + 2 H2O + acrylonitrile <-> H(+) + acrylate + NH4(+) | intracellular | 3.5.5.1, 3.5.5.5, 3.5.5.7 | - | -
acrylamide hydro-lyase | H2O + acrylonitrile <-> acrylamide | intracellular | 4.2.1.66, 4.2.1.84 | - | -
Lactoyl-CoA hydro-lyase | H2O + acryloyl-CoA(4-) <-> lactoyl-CoA(4-) | intracellular | 4.2.1.54 | - | -

Genes: c2457, MetaCyc_C2457_MONOMER, MetaCyc_C0716_MONOMER